L_lactis_310 (DriesClose/Validation-PaRMMoSaHN): petroselinate biosynthesis
Organism: an organism or community that the file does not name
13 reactions and 6 genes.

reaction | equation | compartment | EC | gene rule | PMID
rxn05343_c0: Octanoyl-[acyl-carrier protein]:malonyl-[acyl-carrier-protein] C-acyltransferase (decarboxylating) | H+ + Octanoyl-ACP + Malonyl-acyl-carrierprotein- → CO2 + 3-oxodecanoyl-acp + ACP | cytosol | 2.3.1.180 | MAHDIM_04390 or MAHDIM_04605 or MAHDIM_04625 | -
rxn05344_c0: Tetradecanoyl-[acyl-carrier protein]:malonyl-[acyl-carrier-protein] C-acyltransferase (decarboxylating) | H+ + Myristoyl-ACP + Malonyl-acyl-carrierprotein- → CO2 + 3-oxohexadecanoyl-acp + ACP | cytosol | 2.3.1.180 | MAHDIM_04390 or MAHDIM_04605 or MAHDIM_04625 | -
rxn05345_c0: dodecanoyl-[acyl-carrier-protein]:malonyl-[acyl-carrier-protein] C-acyltransferase (decarboxylating) | H+ + Dodecanoyl-ACP + Malonyl-acyl-carrierprotein- → CO2 + 3-oxotetradecanoyl-acp + ACP | cytosol | 2.3.1.180 | MAHDIM_04390 or MAHDIM_04605 or MAHDIM_04625 | -
rxn05346_c0: butyryl-[acyl-carrier protein]:malonyl-[acyl-carrier-protein] C-acyltransferase (decarboxylating) | H+ + Butyryl-ACP + Malonyl-acyl-carrierprotein- → CO2 + 3-Oxohexanoyl-[acp] + ACP | cytosol | 2.3.1.180 | MAHDIM_04390 or MAHDIM_04605 or MAHDIM_04625 | -
rxn05347_c0: Acyl-[acyl-carrier-protein]:malonyl-[acyl-carrier-protein] C-acyltransferase (decarboxylating) | H+ + Malonyl-acyl-carrierprotein- + Acetyl-ACP → CO2 + Acetoacetyl-ACP + ACP | cytosol | 2.3.1.180 | MAHDIM_04390 or MAHDIM_04605 or MAHDIM_04625 | -
rxn05348_c0: Decanoyl-[acyl-carrier protein]:malonyl-[acyl-carrier-protein] C-acyltransferase (decarboxylating) | H+ + Decanoyl-ACP + Malonyl-acyl-carrierprotein- → CO2 + 3-oxododecanoyl-acp + ACP | cytosol | 2.3.1.180 | MAHDIM_04390 or MAHDIM_04605 or MAHDIM_04625 | -
rxn05350_c0: hexanoyl-[acyl-carrier protein]:malonyl-[acyl-carrier-protein] C-acyltransferase (decarboxylating) | H+ + Hexanoyl-ACP + Malonyl-acyl-carrierprotein- → CO2 + 3-oxooctanoyl-acp + ACP | cytosol | 2.3.1.180 | MAHDIM_04390 or MAHDIM_04605 or MAHDIM_04625 | -
rxn06556_c0: Dodecanoyl-[acyl-carrier-protein] hydrolase | H2O + Dodecanoyl-ACP → H+ + ACP + ddca | cytosol | 3.1.2.21 | MAHDIM_00285 or MAHDIM_04885 or MAHDIM_05000 | -
rxn08433_c0: fatty-acyl-ACP hydrolase | H2O + Decanoyl-ACP → H+ + ACP + Decanoate | cytosol | 3.1.2.14 | - | -
rxn08434_c0: fatty-acyl-ACP hydrolase | H2O + Myristoyl-ACP → H+ + ACP + Myristic acid | cytosol | 3.1.2.14 | - | -
rxn08438_c0: fatty-acyl-ACP hydrolase | H2O + Octanoyl-ACP → H+ + ACP + octanoate | cytosol | 3.1.2.14 | - | -
rxn09456_c0: fatty-acyl-ACP hydrolase | H2O + Octadecanoyl-ACP → H+ + ACP + ocdca | cytosol | 3.1.2.14 | - | -
rxn34724_c0: RXN-9548 | H2O + Stearoyl-[acyl-carrier protein] → H+ + ACP + ocdca | cytosol | 3.1.2.14 | - | -